vanillin and vanillate degradation I in an organism or community that the file does not name
Subsystem of GCA_900637515.1 (dienerlab/2026_strain_course), a genome-scale metabolic model of an organism or community that the file does not name. It holds 3 reactions and 1 gene.

- H2O + NAD + Vanillin → 2 H+ + NADH + Vanillate in the cytosol. vanillin:NAD oxidoreductase (EC 1.2.1.67), encoded by LR134375_1_1434. KEGG R05699; MetaNetX MNXR105208.
- NAD + D-glucose-6-phosphate → H+ + NADH + 6-phospho-D-glucono-1-5-lactone in the cytosol. G6PDH1 (EC 1.2.1.67), no gene assigned. KEGG R10520; MetaNetX MNXR99906.
- H2O + NAD + Protocatechualdehyde ⇌ H+ + NADH + Protocatechuate in the cytosol. Vanillin: NAD oxidoreductase (34dhbald) (EC 1.2.1.67), encoded by LR134375_1_1434.